RNA degradation - Alcaligenes faecalis JQ135
KEGG pathway afq03018
Organism: Alcaligenes faecalis JQ135 (Prokaryotes > Bacteria > Betaproteobacteria > Alcaligenes)
Genes are placed on KEGG's reference pathway by orthology. The organism may not use every step.
Class: Genetic Information Processing > Folding, sorting and degradation

[Genes]
  AFA_14610: RNA pyrophosphohydrolase [K08311; EC 3.6.1.-]
  AFA_13185: ribonuclease E/G [K08300; EC 3.1.26.12]
  AFA_12895: phosphopyruvate hydratase [K01689; EC 4.2.1.11]
  pnp (AFA_13475): polyribonucleotide nucleotidyltransferase [K00962; EC 2.7.7.8]
  AFA_00840: RNA helicase [K11927; EC 5.6.2.7]
  AFA_14385: ATP-dependent RNA helicase [K11927; EC 5.6.2.7]
  rnr (AFA_11305): ribonuclease R [K12573; EC 3.1.13.1]
  recQ (AFA_03600): DNA helicase RecQ [K03654; EC 5.6.2.4]
  rho (AFA_11705): transcription termination factor Rho [K03628]
  AFA_13760: molecular chaperone DnaK [K04043]
  groL (AFA_14830): chaperonin GroEL [K04077; EC 5.6.1.7]
  AFA_11555: RNA-binding protein Hfq [K03666]
  ppk1 (AFA_04200): polyphosphate kinase 1 [K00937; EC 2.7.4.1]
  AFA_03900: poly(A) polymerase [K00970; EC 2.7.7.19]
